Aminobenzoate degradation in Campylobacter fetus subsp. testudinum Sp3
Subsystem of 1244529.3 (emmamglass/Bacterial_Pathogens_GENRE_Database), a genome-scale metabolic model of Campylobacter fetus subsp. testudinum Sp3. It holds 8 reactions and 8 genes.
The model file names no subsystems; reactions are grouped by the subsystem or pathway that their identifiers have in BiGG, VMH, KEGG or MetaCyc, so a group may be only a fragment of its pathway.
The model names genes by KEGG entries, such as lagg:B0E33_10030. These are probably homologs, not this organism's own genes.

1. Acylamide aminohydrolase, EC 3.5.1.4
   Benzamide + H2O => Benzoate + NH3  (cytosol)
   Genes: lagg:B0E33_10030 or mvq:MYVA_1393

2. Nitrile aminohydrolase, EC 3.5.5.1
   Cyanobenzene + 2 H2O <=> NH3 + Benzoate  (cytosol)
   Genes: camp:CFT03427_0618

3. Benzoyl phosphate phosphohydrolase, EC 3.6.1.7
   Benzoyl phosphate + H2O => Phosphate + H+ + Benzoate  (cytosol)
   Genes: vao:FA707_03360

4. 4-Nitrophenylphosphatase, EC 3.1.3.1, 3.1.3.2, 3.1.3.41
   4-Nitrophenyl phosphate + H2O <=> PNP + Phosphate  (cytosol)
   Genes: dte:Dester_0735

5. 4-Hydroxybenzoate Carboxy-Lyase (Phenol-Forming), EC 4.1.1.61
   4-Hydroxybenzoate + H+ => Phenol + CO2  (cytosol)
   Genes: camp:CFT03427_1614

6. vanillin:NAD oxidoreductase, EC 1.2.1.67
   Vanillin + H2O + NAD <=> Vanillate + NADH + 2 H+  (cytosol)
   Genes: pstg:E8M01_18255

7. rxn06609, EC 1.1.99.31
   (S)-4-Hydroxymandelate + A <=> 4-Hydroxybenzoylformate + AH2  (cytosol)
   Genes: bhm:D558_0941

8. (S)-2-Hydroxy-2-Phenylacetate:Acceptor 2-Oxidoreductase, EC 1.1.99.31
   (S)-Mandelate + FMN <=> Benzoylformate + FMNH2  (cytosol)
   Genes: bhm:D558_0941